Transport, Mitochondrial in Homo sapiens (part 1 of 2)
Subsystem of Aedes_orthofinder_Recon3D (natJimenez/eukaryo_methods), a genome-scale metabolic model of Homo sapiens. It holds 228 reactions and 28 genes.
The model file names no subsystems; reactions are grouped by the subsystem or pathway that their identifiers have in BiGG, VMH, KEGG or MetaCyc, so a group may be only a fragment of its pathway.

1. 3-amino-isobutyrate transport, mitochondrial (3AIBtm)
   L-3-Amino-isobutanoate [mitochondria] → L-3-Amino-isobutanoate [cytosol]
   Genes: (5576553) or (5576553)

2. Equilibrative nucleoside transporter, mitochondrial (ADNtm)
   Adenosine [cytosol] ⇌ Adenosine [mitochondria]
   Genes: 5572900

3. S-Adenosyl-L-methionine reversible transport, mitochondrial (AMETt2m)
   S-Adenosyl-L-homocysteine [mitochondria] + S-Adenosyl-L-methionine [cytosol] ⇌ S-Adenosyl-L-homocysteine [cytosol] + S-Adenosyl-L-methionine [mitochondria]
   Genes: (5567158) or (5567158) or (5567158)

4. CoA transporter  mitochondrial   irreversible (COAtim)
   CoA [cytosol] ⇌ CoA [mitochondria]
   Genes: 5577752

5. DATP transport via ADP antiport (DNDPt1m)
   ADP [mitochondria] + DATP [cytosol] → ADP [cytosol] + DATP [mitochondria]
   Genes: 5571704 and 5571699 and 5572766

6. DUTP transport via ADP antiport (DNDPt42m)
   ADP [mitochondria] + DUTP [cytosol] → ADP [cytosol] + DUTP [mitochondria]
   Genes: 5571704 and 5571699 and 5572766

7. DUTP transport via ATP antiport (DNDPt43m)
   ATP [mitochondria] + DUTP [cytosol] → ATP [cytosol] + DUTP [mitochondria]
   Genes: 5571704 and 5571699 and 5572766

8. DTTP transport via ADP antiport (DNDPt45m)
   ADP [mitochondria] + DTTP [cytosol] → ADP [cytosol] + DTTP [mitochondria]
   Genes: 5571704 and 5571699 and 5572766

9. DCTP transport via ADP antiport (DNDPt55m)
   ADP [mitochondria] + DCTP [cytosol] → ADP [cytosol] + DCTP [mitochondria]
   Genes: 5571704 and 5571699 and 5572766

10. DCTP transport via ATP antiport (DNDPt56m)
   ATP [mitochondria] + DCTP [cytosol] → ATP [cytosol] + DCTP [mitochondria]
   Genes: 5571704 and 5571699 and 5572766

11. DGTP transport via ATP antiport (DNDPt57m)
   ATP [mitochondria] + DGTP [cytosol] → ATP [cytosol] + DGTP [mitochondria]
   Genes: 5571704 and 5571699 and 5572766

12. Phosphatidylserine flippase (PSFLIPm)
   ATP [cytosol] + H2O [cytosol] + Phosphatidylserine (homo sapiens) [cytosol] → ADP [cytosol] + H+ [cytosol] + Phosphate [cytosol] + Phosphatidylserine (homo sapiens) [mitochondria]
   Genes: 5566589

13. Thymd transport (THYMDtm)
   Thymidine [cytosol] ⇌ Thymidine [mitochondria]
   Genes: 5572900

14. Mitochondrial Carrier (MC) TCDB:2.A.29.21.1 (r0801)
   GDP [mitochondria] + GTP [cytosol] ⇌ GDP [cytosol] + GTP [mitochondria]
   Genes: 5565544

15. Mitochondrial Carrier (MC) TCDB:2.A.29.2.2 (r0836)
   Malonate; propanedioate [cytosol] + Sulfite [mitochondria] ⇌ Malonate; propanedioate [mitochondria] + Sulfite [cytosol]
   Genes: 23687928

16. Mitochondrial Carrier (MC) TCDB:2.A.29.2.2 (r0834)
   Malonate; propanedioate [cytosol] + Phosphate [mitochondria] ⇌ Malonate; propanedioate [mitochondria] + Phosphate [cytosol]
   Genes: 23687928

17. Mitochondrial Carrier (MC) TCDB:2.A.29.2.2 (r0835)
   Malonate; propanedioate [cytosol] + Sulfate [mitochondria] ⇌ Malonate; propanedioate [mitochondria] + Sulfate [cytosol]
   Genes: 23687928

18. Fumarate:sulfate antiport, mitochondrial (FUMSO4tm)
   Fumarate [cytosol] + Sulfate [mitochondria] ⇌ Fumarate [mitochondria] + Sulfate [cytosol]
   Genes: 23687928

19. Fumarate transport, mitochondrial (FUMtm)
   Fumarate [cytosol] + Phosphate [mitochondria] ⇌ Fumarate [mitochondria] + Phosphate [cytosol]
   Genes: 23687928

20. Mitochondrial Carrier (MC) TCDB:2.A.29.2.2 (r0822)
   Fumarate [cytosol] + L-Malate [mitochondria] ⇌ Fumarate [mitochondria] + L-Malate [cytosol]
   Genes: 23687928

21. Fumarate:sulfite antiport, mitochondrial (FUMSO3tm)
   Fumarate [cytosol] + Sulfite [mitochondria] ⇌ Fumarate [mitochondria] + Sulfite [cytosol]
   Genes: 23687928

22. Fumarate:thiosulfate antiport, mitochondrial (FUMTSULtm)
   Fumarate [cytosol] + Thiosulfate [mitochondria] ⇌ Fumarate [mitochondria] + Thiosulfate [cytosol]
   Genes: 23687928

23. Succinate fumarate transport  mitochondrial (SUCFUMtm)
   Fumarate [mitochondria] + Succinate [cytosol] ⇌ Fumarate [cytosol] + Succinate [mitochondria]
   Genes: 23687928

24. Mitochondrial Carrier (MC) TCDB:2.A.29.2.2 (r0819)
   2-Oxoglutarate [cytosol] + Succinate [mitochondria] ⇌ 2-Oxoglutarate [mitochondria] + Succinate [cytosol]
   Genes: 23687928

25. Dicarboxylate/tricarboxylate carrier (mal:akg), mitochondrial (AKGMALtm)
   2-Oxoglutarate [mitochondria] + L-Malate [cytosol] ⇌ 2-Oxoglutarate [cytosol] + L-Malate [mitochondria]
   Genes: (23687815) or (23687928)

26. Mitochondrial Carrier (MC) TCDB:2.A.29.7.2 (r2377)
   Cis-aconitate(3-); (1Z)-prop-1-ene-1,2,3-tricarboxylat [mitochondria] + 2-Oxoglutarate [cytosol] ⇌ Cis-aconitate(3-); (1Z)-prop-1-ene-1,2,3-tricarboxylat [cytosol] + 2-Oxoglutarate [mitochondria]
   Genes: 5567322

27. Mitochondrial Carrier (MC) TCDB:2.A.29.7.2 (r2371)
   Cis-aconitate(3-); (1Z)-prop-1-ene-1,2,3-tricarboxylat [cytosol] + Citrate [mitochondria] ⇌ Cis-aconitate(3-); (1Z)-prop-1-ene-1,2,3-tricarboxylat [mitochondria] + Citrate [cytosol]
   Genes: 5567322

28. Mitochondrial Carrier (MC) TCDB:2.A.29.7.2 (r2372)
   Cis-aconitate(3-); (1Z)-prop-1-ene-1,2,3-tricarboxylat [cytosol] + Isocitrate [mitochondria] ⇌ Cis-aconitate(3-); (1Z)-prop-1-ene-1,2,3-tricarboxylat [mitochondria] + Isocitrate [cytosol]
   Genes: 5567322

29. Mitochondrial Carrier (MC) TCDB:2.A.29.7.2 (r2378)
   Cis-aconitate(3-); (1Z)-prop-1-ene-1,2,3-tricarboxylat [mitochondria] + Succinate [cytosol] ⇌ Cis-aconitate(3-); (1Z)-prop-1-ene-1,2,3-tricarboxylat [cytosol] + Succinate [mitochondria]
   Genes: 5567322

30. Mitochondrial Carrier (MC) TCDB:2.A.29.7.2 (r2379)
   Cis-aconitate(3-); (1Z)-prop-1-ene-1,2,3-tricarboxylat [mitochondria] + L-Malate [cytosol] ⇌ Cis-aconitate(3-); (1Z)-prop-1-ene-1,2,3-tricarboxylat [cytosol] + L-Malate [mitochondria]
   Genes: 5567322

31. Mitochondrial Carrier (MC) TCDB:2.A.29.7.2 (r2380)
   Cis-aconitate(3-); (1Z)-prop-1-ene-1,2,3-tricarboxylat [mitochondria] + Oxalate [cytosol] ⇌ Cis-aconitate(3-); (1Z)-prop-1-ene-1,2,3-tricarboxylat [cytosol] + Oxalate [mitochondria]
   Genes: 5567322

32. Mitochondrial Carrier (MC) TCDB:2.A.29.7.2 (r2389)
   Cis-aconitate(3-); (1Z)-prop-1-ene-1,2,3-tricarboxylat [cytosol] + 2-Oxoglutarate [mitochondria] + H+ [cytosol] → Cis-aconitate(3-); (1Z)-prop-1-ene-1,2,3-tricarboxylat [mitochondria] + 2-Oxoglutarate [cytosol] + H+ [mitochondria]
   Genes: 5567322

33. Mitochondrial Carrier (MC) TCDB:2.A.29.7.2 (r2394)
   Cis-aconitate(3-); (1Z)-prop-1-ene-1,2,3-tricarboxylat [mitochondria] + Phosphoenolpyruvate [cytosol] → Cis-aconitate(3-); (1Z)-prop-1-ene-1,2,3-tricarboxylat [cytosol] + Phosphoenolpyruvate [mitochondria]
   Genes: 5567322

34. Mitochondrial Carrier (MC) TCDB:2.A.29.7.2 (r2390)
   Cis-aconitate(3-); (1Z)-prop-1-ene-1,2,3-tricarboxylat [cytosol] + H+ [cytosol] + Succinate [mitochondria] → Cis-aconitate(3-); (1Z)-prop-1-ene-1,2,3-tricarboxylat [mitochondria] + H+ [mitochondria] + Succinate [cytosol]
   Genes: 5567322

35. Mitochondrial Carrier (MC) TCDB:2.A.29.2.2 (r0829)
   Sulfate [mitochondria] + Succinate [cytosol] ⇌ Sulfate [cytosol] + Succinate [mitochondria]
   Genes: 23687928

36. Malate:sulfate antiport, mitochondrial (MALSO4tm)
   L-Malate [cytosol] + Sulfate [mitochondria] ⇌ L-Malate [mitochondria] + Sulfate [cytosol]
   Genes: 23687928

37. Citrate transport  mitochondrial (CITtam)
   Citrate [cytosol] + L-Malate [mitochondria] ⇌ Citrate [mitochondria] + L-Malate [cytosol]
   Genes: 5567322

38. Mitochondrial Carrier (MC) TCDB:2.A.29.7.2 (r0915)
   Citrate [cytosol] + Succinate [mitochondria] ⇌ Citrate [mitochondria] + Succinate [cytosol]
   Genes: 5567322

39. Mitochondrial Carrier (MC) TCDB:2.A.29.7.2 (r2374)
   Citrate [mitochondria] + Oxalate [cytosol] ⇌ Citrate [cytosol] + Oxalate [mitochondria]
   Genes: 5567322

40. Mitochondrial Carrier (MC) TCDB:2.A.29.7.2 (r2382)
   Citrate [cytosol] + H+ [cytosol] + Succinate [mitochondria] → Citrate [mitochondria] + H+ [mitochondria] + Succinate [cytosol]
   Genes: 5567322

41. Citrate transport  mitochondrial (CITtbm)
   Citrate [cytosol] + Phosphoenolpyruvate [mitochondria] ⇌ Citrate [mitochondria] + Phosphoenolpyruvate [cytosol]
   Genes: 5567322

42. Citrate transport  mitochondrial (CITtcm)
   Citrate [cytosol] + Isocitrate [mitochondria] ⇌ Citrate [mitochondria] + Isocitrate [cytosol]
   Genes: 5567322

43. Mitochondrial Carrier (MC) TCDB:2.A.29.7.2 (r2375)
   Isocitrate [mitochondria] + Succinate [cytosol] ⇌ Isocitrate [cytosol] + Succinate [mitochondria]
   Genes: 5567322

44. Mitochondrial Carrier (MC) TCDB:2.A.29.7.2 (r2385)
   2-Oxoglutarate [mitochondria] + H+ [cytosol] + Isocitrate [cytosol] → 2-Oxoglutarate [cytosol] + H+ [mitochondria] + Isocitrate [mitochondria]
   Genes: 5567322

45. Mitochondrial Carrier (MC) TCDB:2.A.29.2.1 (r2520)
   2-Oxoglutarate [mitochondria] + Reduced glutathione [cytosol] ⇌ 2-Oxoglutarate [cytosol] + Reduced glutathione [mitochondria]
   Genes: 23687815

46. Mitochondrial Carrier (MC) TCDB:2.A.29.2.7 (r2419)
   2-Oxoglutarate [cytosol] + Phosphate [mitochondria] → 2-Oxoglutarate [mitochondria] + Phosphate [cytosol]
   Genes: 23687928

47. Mitochondrial Carrier (MC) TCDB:2.A.29.7.2 (r2381)
   2-Oxoglutarate [mitochondria] + Citrate [cytosol] + H+ [cytosol] → 2-Oxoglutarate [cytosol] + Citrate [mitochondria] + H+ [mitochondria]
   Genes: 5567322

48. Mitochondrial Carrier (MC) TCDB:2.A.29.2.7 (r0885)
   Reduced glutathione [cytosol] + Phosphate [mitochondria] ⇌ Reduced glutathione [mitochondria] + Phosphate [cytosol]
   Genes: 23687928

49. Mitochondrial Carrier (MC) TCDB:2.A.29.7.2 (r2376)
   Isocitrate [mitochondria] + Oxalate [cytosol] ⇌ Isocitrate [cytosol] + Oxalate [mitochondria]
   Genes: 5567322

50. Mitochondrial Carrier (MC) TCDB:2.A.29.7.2 (r2387)
   H+ [cytosol] + Isocitrate [cytosol] + L-Malate [mitochondria] → H+ [mitochondria] + Isocitrate [mitochondria] + L-Malate [cytosol]
   Genes: 5567322

51. Mitochondrial Carrier (MC) TCDB:2.A.29.7.2 (r2393)
   Isocitrate [mitochondria] + Phosphoenolpyruvate [cytosol] → Isocitrate [cytosol] + Phosphoenolpyruvate [mitochondria]
   Genes: 5567322

52. Mitochondrial Carrier (MC) TCDB:2.A.29.7.2 (r2388)
   H+ [cytosol] + Isocitrate [cytosol] + Oxalate [mitochondria] → H+ [mitochondria] + Isocitrate [mitochondria] + Oxalate [cytosol]
   Genes: 5567322

53. Mitochondrial Carrier (MC) TCDB:2.A.29.2.7 (r2420)
   Oxalate [cytosol] + Phosphate [mitochondria] ⇌ Oxalate [mitochondria] + Phosphate [cytosol]
   Genes: 23687928

54. Mitochondrial Carrier (MC) TCDB:2.A.29.7.2 (r2384)
   Citrate [cytosol] + H+ [cytosol] + Oxalate [mitochondria] → Citrate [mitochondria] + H+ [mitochondria] + Oxalate [cytosol]
   Genes: 5567322

55. Mitochondrial Carrier (MC) TCDB:2.A.29.7.2 (r2392)
   Cis-aconitate(3-); (1Z)-prop-1-ene-1,2,3-tricarboxylat [cytosol] + H+ [cytosol] + Oxalate [mitochondria] → Cis-aconitate(3-); (1Z)-prop-1-ene-1,2,3-tricarboxylat [mitochondria] + H+ [mitochondria] + Oxalate [cytosol]
   Genes: 5567322

56. Mitochondrial Carrier (MC) TCDB:2.A.29.7.2 (r2386)
   H+ [cytosol] + Isocitrate [cytosol] + Succinate [mitochondria] → H+ [mitochondria] + Isocitrate [mitochondria] + Succinate [cytosol]
   Genes: 5567322

57. Mitochondrial Carrier (MC) TCDB:2.A.29.2.2 (r0830)
   Sulfite [mitochondria] + Succinate [cytosol] ⇌ Sulfite [cytosol] + Succinate [mitochondria]
   Genes: 23687928

58. Malate:sulfite antiport, mitochondrial (MALSO3tm)
   L-Malate [cytosol] + Sulfite [mitochondria] ⇌ L-Malate [mitochondria] + Sulfite [cytosol]
   Genes: 23687928

59. Malate transport  mitochondrial (MALtm)
   L-Malate [cytosol] + Phosphate [mitochondria] ⇌ L-Malate [mitochondria] + Phosphate [cytosol]
   Genes: 23687928

60. Mitochondrial Carrier (MC) TCDB:2.A.29.7.2 (r2391)
   Cis-aconitate(3-); (1Z)-prop-1-ene-1,2,3-tricarboxylat [cytosol] + H+ [cytosol] + L-Malate [mitochondria] → Cis-aconitate(3-); (1Z)-prop-1-ene-1,2,3-tricarboxylat [mitochondria] + H+ [mitochondria] + L-Malate [cytosol]
   Genes: 5567322

61. Malate:thiosulfate antiport, mitochondrial (MALTSULtm)
   L-Malate [cytosol] + Thiosulfate [mitochondria] ⇌ L-Malate [mitochondria] + Thiosulfate [cytosol]
   Genes: 23687928

62. HMR 4964 (HMR_4964)
   Citrate [cytosol] + H+ [cytosol] + L-Malate [mitochondria] → Citrate [mitochondria] + H+ [mitochondria] + L-Malate [cytosol]
   Genes: 5567322

63. Succinate transport  mitochondrial (SUCCtm)
   Phosphate [mitochondria] + Succinate [cytosol] ⇌ Phosphate [cytosol] + Succinate [mitochondria]
   Genes: 23687928

64. Transport of bytyrylcarnitine into mitochondrial matrix (C4tmc)
   Butyryl carnitine [cytosol] ⇌ Butyryl carnitine [mitochondria]
   Genes: 110676327

65. Mitochondrial Carrier (Mc) Tcdb:2.A.29.8.3 (r2438)
   Butyryl carnitine [cytosol] + L-Carnitine [mitochondria] ⇌ Butyryl carnitine [mitochondria] + L-Carnitine [cytosol]
   Genes: 110676327

66. HMR 2603 (HMR_2603)
   Dodecanoylcarnitine [mitochondria] + L-Carnitine [cytosol] ⇌ Dodecanoylcarnitine [cytosol] + L-Carnitine [mitochondria]
   Genes: (110676327) or (5570692 and 110673989) or (5576289)

67. Carnitine O-Acetyltransferase (HMR_2604)
   Dodecanoylcarnitine + CoA ⇌ L-Carnitine + Dodecanoyl-CoA (n-C12:0CoA)  (mitochondria)
   Genes: (5574713) or (5569339)

68. HMR 2609 (HMR_2609)
   Tetradecanoylcarnitine [mitochondria] + L-Carnitine [cytosol] ⇌ Tetradecanoylcarnitine [cytosol] + L-Carnitine [mitochondria]
   Genes: (110676327) or (5570692 and 110673989) or (5576289)

69. Tetradecanoyl-l-carnitine:carnitine antiport (Cytosol to mitochondira) (CARN140t_m)
   L-Carnitine [mitochondria] + Tetradecanoyl carnitine [cytosol] ⇌ L-Carnitine [cytosol] + Tetradecanoyl carnitine [mitochondria]
   Genes: (110676327) or (5570692 and 110673989) or (5576289)

70. HMR 2621 (HMR_2621)
   Tetradecenoylcarnitine(9) [mitochondria] + L-Carnitine [cytosol] ⇌ Tetradecenoylcarnitine(9) [cytosol] + L-Carnitine [mitochondria]
   Genes: (110676327) or (5570692 and 110673989) or (5576289)

71. HMR 2624 (HMR_2624)
   L-Carnitine [cytosol] + Pendtadenoyl carnitine [mitochondria] ⇌ L-Carnitine [mitochondria] + Pendtadenoyl carnitine [cytosol]
   Genes: (110676327) or (5570692 and 110673989) or (5576289)

72. HMR 2737 (HMR_2737)
   13Z,16Z,19Z-Docosatrienoylcarnitine [cytosol] + L-Carnitine [mitochondria] ⇌ 13Z,16Z,19Z-Docosatrienoylcarnitine [mitochondria] + L-Carnitine [cytosol]
   Genes: (110676327) or (5570692 and 110673989) or (5576289)

73. Carnitine O-Acetyltransferase (HMR_2738)
   13Z,16Z,19Z-Docosatrienoyl Coenzyme A + L-Carnitine ⇌ 13Z,16Z,19Z-Docosatrienoylcarnitine + CoA  (mitochondria)
   Genes: (5574713) or (5569339)

74. HMR 2634 (HMR_2634)
   L-Carnitine [cytosol] + Trans-Hexadec-2-enoyl carnitine [mitochondria] ⇌ L-Carnitine [mitochondria] + Trans-Hexadec-2-enoyl carnitine [cytosol]
   Genes: (110676327) or (5570692 and 110673989) or (5576289)

75. HMR 2649 (HMR_2649)
   Heptadecenoylcarnitine(7) [mitochondria] + L-Carnitine [cytosol] ⇌ Heptadecenoylcarnitine(7) [cytosol] + L-Carnitine [mitochondria]
   Genes: (110676327) or (5570692 and 110673989) or (5576289)

76. HMR 2652 (HMR_2652)
   Heptadecenoylcarnitine(8) [mitochondria] + L-Carnitine [cytosol] ⇌ Heptadecenoylcarnitine(8) [cytosol] + L-Carnitine [mitochondria]
   Genes: (110676327) or (5570692 and 110673989) or (5576289)

77. HMR 2673 (HMR_2673)
   L-Carnitine [mitochondria] + Linoelaidyl carnitine [cytosol] ⇌ L-Carnitine [cytosol] + Linoelaidyl carnitine [mitochondria]
   Genes: (110676327) or (5570692 and 110673989) or (5576289)

78. HMR 2676 (HMR_2676)
   Nonadecanoylcarnitine [mitochondria] + L-Carnitine [cytosol] ⇌ Nonadecanoylcarnitine [cytosol] + L-Carnitine [mitochondria]
   Genes: (110676327) or (5570692 and 110673989) or (5576289)

79. Carnitine O-Acetyltransferase (HMR_2677)
   Nonadecanoylcarnitine + CoA ⇌ Nonadecanoyl Coenzyme A + L-Carnitine  (mitochondria)
   Genes: (5574713) or (5569339)

80. HMR 2682 (HMR_2682)
   Eicosenoylcarnitine(7) [mitochondria] + L-Carnitine [cytosol] ⇌ Eicosenoylcarnitine(7) [cytosol] + L-Carnitine [mitochondria]
   Genes: (110676327) or (5570692 and 110673989) or (5576289)

81. Carnitine O-Acetyltransferase (HMR_2683)
   13Z-Eicosenoyl Coenzyme A + L-Carnitine ⇌ Eicosenoylcarnitine(7) + CoA  (mitochondria)
   Genes: (5574713) or (5569339)

82. Carnitine O-Acetyltransferase (HMR_2692)
   8Z,11Z-Eicosadienoyl Coenzyme A + L-Carnitine ⇌ 8Z,11Z-Eicosadienoylcarnitine + CoA  (mitochondria)
   Genes: (5574713) or (5569339)

83. HMR 2691 (HMR_2691)
   8Z,11Z-Eicosadienoylcarnitine [cytosol] + L-Carnitine [mitochondria] ⇌ 8Z,11Z-Eicosadienoylcarnitine [mitochondria] + L-Carnitine [cytosol]
   Genes: (110676327) or (5570692 and 110673989) or (5576289)

84. HMR 2700 (HMR_2700)
   Heneicosanoylcarnitine [mitochondria] + L-Carnitine [cytosol] ⇌ Heneicosanoylcarnitine [cytosol] + L-Carnitine [mitochondria]
   Genes: (110676327) or (5570692 and 110673989) or (5576289)

85. Carnitine O-Acetyltransferase (HMR_2704)
   Docosanoylcarnitine + CoA ⇌ L-Carnitine + Docosanoyl Coenzyme A  (mitochondria)
   Genes: (5574713) or (5569339)

86. HMR 2706 (HMR_2706)
   Docosenoylcarnitine [mitochondria] + L-Carnitine [cytosol] ⇌ Docosenoylcarnitine [cytosol] + L-Carnitine [mitochondria]
   Genes: (110676327) or (5570692 and 110673989) or (5576289)

87. (9Z,12Z)-octadecadienoyl-l-carnitine:carnitine antiport (Cytosol to mitochondira) (CARN1829Z12Zt_m)
   L-Carnitine [mitochondria] + Linoleyl carnitine [cytosol] ⇌ L-Carnitine [cytosol] + Linoleyl carnitine [mitochondria]
   Genes: (110676327) or (5570692 and 110673989) or (5576289)

88. HMR 2722 (HMR_2722)
   L-Carnitine [mitochondria] + Timnodonyl carnitine [cytosol] ⇌ L-Carnitine [cytosol] + Timnodonyl carnitine [mitochondria]
   Genes: (110676327) or (5570692 and 110673989) or (5576289)

89. HMR 2731 (HMR_2731)
   Cervonyl carnitine [mitochondria] + L-Carnitine [cytosol] ⇌ Cervonyl carnitine [cytosol] + L-Carnitine [mitochondria]
   Genes: (110676327) or (5570692 and 110673989) or (5576289)

90. Carnitine O-Acetyltransferase (HMR_2668)
   9E-Octadecenoic Acid + L-Carnitine ⇌ CoA + Elaidic carnitine  (mitochondria)
   Genes: (5574713) or (5569339)

91. HMR 2667 (HMR_2667)
   L-Carnitine [mitochondria] + Elaidic carnitine [cytosol] ⇌ L-Carnitine [cytosol] + Elaidic carnitine [mitochondria]
   Genes: (110676327) or (5570692 and 110673989) or (5576289)

92. HMR 2734 (HMR_2734)
   11Z,14Z,17Z-Eicosatrienoylcarnitine [cytosol] + L-Carnitine [mitochondria] ⇌ 11Z,14Z,17Z-Eicosatrienoylcarnitine [mitochondria] + L-Carnitine [cytosol]
   Genes: (110676327) or (5570692 and 110673989) or (5576289)

93. Carnitine O-Acetyltransferase (HMR_2735)
   11Z,14Z,17Z-Eicosatrienoyl Coenzyme A + L-Carnitine ⇌ 11Z,14Z,17Z-Eicosatrienoylcarnitine + CoA  (mitochondria)
   Genes: (5574713) or (5569339)

94. (6Z,9Z,12Z)-octadecatrienoyl-l-carnitine:carnitine antiport (Cytosol to mitochondira) (CARN1836Z9Z12Zt_m)
   L-Carnitine [mitochondria] + Gamma-linolenyl carnitine [cytosol] ⇌ L-Carnitine [cytosol] + Gamma-linolenyl carnitine [mitochondria]
   Genes: (110676327) or (5570692 and 110673989) or (5576289)

95. HMR 2753 (HMR_2753)
   L-Carnitine [cytosol] + Dihomo-gamma-linolenyl carnitine [mitochondria] ⇌ L-Carnitine [mitochondria] + Dihomo-gamma-linolenyl carnitine [cytosol]
   Genes: (110676327) or (5570692 and 110673989) or (5576289)

96. Carnitine O-Acetyltransferase (HMR_2710)
   11Z-Docosenoyl Coenzyme A + L-Carnitine ⇌ Docosenoylcarnitine(11) + CoA  (mitochondria)
   Genes: (5574713) or (5569339)

97. HMR 2709 (HMR_2709)
   Docosenoylcarnitine(11) [mitochondria] + L-Carnitine [cytosol] ⇌ Docosenoylcarnitine(11) [cytosol] + L-Carnitine [mitochondria]
   Genes: (110676327) or (5570692 and 110673989) or (5576289)

98. HMR 2757 (HMR_2757)
   C20:4 carnitine [mitochondria] + L-Carnitine [cytosol] ⇌ C20:4 carnitine [cytosol] + L-Carnitine [mitochondria]
   Genes: (110676327) or (5570692 and 110673989) or (5576289)

99. HMR 2760 (HMR_2760)
   Adrenyl carnitine [mitochondria] + L-Carnitine [cytosol] ⇌ Adrenyl carnitine [cytosol] + L-Carnitine [mitochondria]
   Genes: (110676327) or (5570692 and 110673989) or (5576289)

100. HMR 2764 (HMR_2764)
   L-Carnitine [mitochondria] + Docosa-4,7,10,13,16-pentaenoyl carnitine [cytosol] ⇌ L-Carnitine [cytosol] + Docosa-4,7,10,13,16-pentaenoyl carnitine [mitochondria]
   Genes: (110676327) or (5570692 and 110673989) or (5576289)

101. HMR 2769 (HMR_2769)
   11Z,14Z-Eicosadienoylcarnitine [mitochondria] + L-Carnitine [cytosol] ⇌ 11Z,14Z-Eicosadienoylcarnitine [cytosol] + L-Carnitine [mitochondria]
   Genes: (110676327) or (5570692 and 110673989) or (5576289)

102. Carnitine O-Acetyltransferase (HMR_2770)
   Cis,cis-11,14-eicosadienoyl-CoA + L-Carnitine ⇌ 11Z,14Z-Eicosadienoylcarnitine + CoA  (mitochondria)
   Genes: (5574713) or (5569339)

103. Carnitine O-Acetyltransferase (HMR_2773)
   13Z,16Z-Docosadienoyl Coenzyme A + L-Carnitine ⇌ 13Z,16Z-Docosadienoylcarnitine + CoA + H+  (mitochondria)
   Genes: (5574713) or (5569339)

104. HMR 2772 (HMR_2772)
   13Z,16Z-Docosadienoylcarnitine [cytosol] + L-Carnitine [mitochondria] ⇌ 13Z,16Z-Docosadienoylcarnitine [mitochondria] + L-Carnitine [cytosol]
   Genes: (110676327) or (5570692 and 110673989) or (5576289)

105. L carnitine transport out of mitochondria via diffusion (CRNtim)
   L-Carnitine [mitochondria] ⇌ L-Carnitine [cytosol]
   Genes: 110676327

106. Carnithine acetylcarnithine carrier  mitochondrial (CRNCARtm)
   O Acetylcarnitine [cytosol] + L-Carnitine [mitochondria] ⇌ O Acetylcarnitine [mitochondria] + L-Carnitine [cytosol]
   Genes: 110676327

107. O acetylcarnintine transport into mitochondria via diffusion (ACRNtm)
   O Acetylcarnitine [cytosol] ⇌ O Acetylcarnitine [mitochondria]
   Genes: 110676327

108. Mitochondrial Carrier (Mc) Tcdb:2.A.29.8.3 (r2434)
   Octanoyl carnitine [cytosol] + L-Carnitine [mitochondria] ⇌ Octanoyl carnitine [mitochondria] + L-Carnitine [cytosol]
   Genes: 110676327

109. Hexadecanoyl-l-carnitine:carnitine antiport (Cytosol to mitochondira) (CARN160t_m)
   L-Carnitine [mitochondria] + L-Palmitoylcarnitine [cytosol] ⇌ L-Carnitine [cytosol] + L-Palmitoylcarnitine [mitochondria]
   Genes: 110676327

110. (9Z)-octadecenoyl-l-carnitine:carnitine antiport (Cytosol to mitochondira) (CARN1819Zt_m)
   L-Carnitine [mitochondria] + Octadecenoyl carnitine [cytosol] ⇌ L-Carnitine [cytosol] + Octadecenoyl carnitine [mitochondria]
   Genes: 110676327